Glycerophospholipid metabolism in an organism or community that the file does not name
Subsystem of model_aferrooxidans_tese (ruirnunes/MicrobialCommunity), a genome-scale metabolic model of an organism or community that the file does not name. It holds 12 reactions and 9 genes.

reaction | equation | compartment | EC | gene rule | PMID
R02239__cytop: Phosphatidate + H2O => 1,2-Diacyl-sn-glycerol + Orthophosphate | Phosphatidate + H2O => 1,2-Diacyl-sn-glycerol + Orthophosphate | cytoplasmic | 3.1.3.81, 3.1.3.4 | - | -
R02055__cytop: Phosphatidylserine => Phosphatidylethanolamine + CO2 | Phosphatidylserine => Phosphatidylethanolamine + CO2 | cytoplasmic | 4.1.1.65 | Afer_0625 | -
R00842__cytop: sn-Glycerol 3-phosphate + NAD+ <=> Glycerone phosphate + NADH + H+ | sn-Glycerol 3-phosphate + NAD+ <=> NADH + Glycerone phosphate + H+ | cytoplasmic | 1.1.1.94, 1.1.1.8 | Afer_0597 | -
R00844__cytop: Glycerone phosphate + NADPH + H+ => sn-Glycerol 3-phosphate + NADP+ | NADPH + H+ + Glycerone phosphate => NADP+ + sn-Glycerol 3-phosphate | cytoplasmic | 1.1.1.94 | Afer_0597 | -
R12241__cytop: Acyl phosphate + sn-Glycerol 3-phosphate => 1-Acyl-sn-glycerol 3-phosphate + Orthophosphate | Acyl phosphate + sn-Glycerol 3-phosphate => Orthophosphate + 1-Acyl-sn-glycerol 3-phosphate | cytoplasmic | 2.3.1.275 | Afer_0883 | -
R02241__cytop: 1-Acyl-sn-glycerol 3-phosphate + Acyl-CoA => Phosphatidate + CoA | Acyl-CoA + 1-Acyl-sn-glycerol 3-phosphate => Phosphatidate + CoA | cytoplasmic | 2.3.1.51 | Afer_1429 | -
R01799__cytop: CTP + Phosphatidate => Diphosphate + CDP-diacylglycerol | CTP + Phosphatidate => CDP-diacylglycerol + Diphosphate | cytoplasmic | 2.7.7.41 | Afer_0630 | -
R02030__cytop: Phosphatidylglycerol + CDP-diacylglycerol => Cardiolipin + CMP | CDP-diacylglycerol + Phosphatidylglycerol => Cardiolipin + CMP | cytoplasmic | 2.7.8.41 | Afer_1122 | -
R01800__cytop: CDP-diacylglycerol + L-Serine => CMP + Phosphatidylserine | CDP-diacylglycerol + L-Serine => Phosphatidylserine + CMP | cytoplasmic | 2.7.8.8 | - | -
R01801__cytop: CDP-diacylglycerol + sn-Glycerol 3-phosphate => CMP + Phosphatidylglycerophosphate | CDP-diacylglycerol + sn-Glycerol 3-phosphate => Phosphatidylglycerophosphate + CMP | cytoplasmic | 2.7.8.5 | Afer_0651 | -
R02029__cytop: Phosphatidylglycerophosphate + H2O => Phosphatidylglycerol + Orthophosphate | Phosphatidylglycerophosphate + H2O => Phosphatidylglycerol + Orthophosphate | cytoplasmic | 3.1.3.27 | Afer_0759 | -
R00848__cytop: sn-Glycerol 3-phosphate + FAD => Glycerone phosphate + FADH2 | FAD + sn-Glycerol 3-phosphate => FADH2 + Glycerone phosphate | cytoplasmic | 1.1.5.3 | Afer_0880 | -